Exchange and demand reactions in an organism or community that the file does not name
Subsystem of EcuniculiGBM1 (maureencarey/paradigm), a genome-scale metabolic model of an organism or community that the file does not name. It holds 146 reactions.

Boundary reactions, cytosol, both ways: lipid.

Boundary reactions, extracellular space, both ways: L-Aspartate; Cu+; L-Cysteine; Dodecanoate (n-C12:0); Phosphoethanolamine KDO(2)-lipid (A); Iron (Fe3+); Gamma-butyrobetaine; Isethionic acid; Potassium; Sodium; (O16 antigen)x4 core oligosaccharide lipid A; Protoheme C34H30FeN4O4; Putrescine; Tetradecanoate (n-C14:0); Zinc; H+; Citrate; Cold adapted KDO(2)-lipid (A); Core oligosaccharide lipid A diphosphate; L-Carnitine; Reduced glutathione; L-Histidine; L-Lysine; Magnesium; Manganese; Molybdate; Octadecenoate (n-C18:1); Ornithine; Phosphate; Sulfate; Sulfoacetate; KDO(2)-lipid IV(A); H2O; Ergosterol; Hexadecanoate (n-C16:0); Hexadecenoate (n-C16:1); Octadecanoate (n-C18:0); L-Glutamate; L-Proline; D-Ribose; Sulfite; Zymosterol; Iron; Spermidine; Choline sulfate; D-Xylose; Thiosulfate; Calcium; L-Arginine; D-Galactose; D-Methionine; Fe2+; Cys Gly; Glycine betaine; Nickel; Two linked disacharide pentapeptide and tripeptide murein units (uncrosslinked, middle of chain); Phosphatidylethanolamine (18:0/18:2(9Z,12Z)); Phosphatidylethanolamine (18:1(11Z)/18:2(9Z,12Z)); Phosphatidylethanolamine (18:1(11Z)/18:3(5Z,9Z,12Z)); Phosphatidylethanolamine (18:1(9Z)/18:1(9Z)); Phosphatidylethanolamine (18:1(9Z)/18:4(5Z,9Z,12Z,15Z)); Phosphatidylglycerophosphate (1-(11Z)-octadecenoyl,2-hexadecanoyl, 18:1(11Z)/16:0); Cadmium; Crotonobetaine; ARSENOBETAINE C5H11AsO2; L-Methionine; Methanesulfonate; Proline betaine; Decanoate (n-C10:0); Butanesulfonate; Choline; (enterobacterial common antigen)x4 core oligosaccharide lipid A; Ethanesulfonate; Hexanoate (n-C6:0); Core oligosaccharide lipid A; KDO(2)-lipid (A); Octanoate (n-C8:0); Tungstate; Fecosterol; Peptide; 1' Phosphoethanolamin lipidIVa; Chromate; Two disacharide linked murein units, pentapeptide corsslinked tripeptide (A2pm->A2pm) (middle of chain); 1-Phosphatidyl-D-myo-inositol (1-(9Z)-octadecenoyl,2-hexadecanoyl, 18:1(9Z)/16:0); Phosphatidylethanolamine (18:0/18:1(9Z)); Phosphatidylethanolamine (18:1(9Z)/18:2(9Z,12Z)); Phosphatidylglycerol (1-(11Z)-octadecenoyl,2-hexadecanoyl, 18:1(11Z)/16:0); Phosphatidylglycerol (1-(9Z)-octadecenoyl,2-hexadecanoyl, 18:1(9Z)/16:0); Phosphatidylglycerophosphate (1-(9Z)-octadecenoyl,2-hexadecanoyl, 18:1(9Z)/16:0); Cob II alamin C62H88CoN13O14P; Ectoine; Ferrichrome C24H38FeN9O11; Tetradecenoate (n-C14:1); D-Allose; 4-Amino-4-deoxy-L-arabinose modified core oligosaccharide lipid A; Episterol; Co2+; Phosphatidylethanolamine (18:0/18:3(5Z,9Z,12Z)); Phosphatidylethanolamine (18:0/18:4(5Z,9Z,12Z,15Z)); Phosphatidylethanolamine (18:1(11Z)/18:1(9Z)); Phosphatidylethanolamine (18:1(11Z)/18:4(5Z,9Z,12Z,15Z)); Phosphatidylethanolamine (18:2(9Z,12Z)/18:3(5Z,9Z,12Z)); Lanosterol; Chitobiose; 1-Phosphatidyl-D-myo-inositol (1-(11Z)-octadecenoyl,2-hexadecanoyl, 18:1(11Z)/16:0); Phosphatidylethanolamine (18:1(9Z)/18:3(5Z,9Z,12Z)); 1,2-ditetradecanoyl-sn-glycerol 3-phosphate; 1,2-dihexadecanoyl-sn-glycerol 3-phosphate; Phosphatidylethanolamine (ditetradecanoyl, n-C14:0); Phosphatidylglycerol (dihexadecanoyl, n-C16:0); Phosphatidylglycerophosphate (didodecanoyl, n-C12:0); Phosphatidylglycerophosphate (ditetradec-7-enoyl, n-C14:1); Two linked disacharide tripeptide murein units (uncrosslinked, middle of chain); Two disacharide linked murein units, tripeptide crosslinked tripeptide (A2pm->A2pm) (middle of chain); Phosphatidylglycerol (ditetradec-7-enoyl, n-C14:1); Phosphatidylglycerol (dioctadecanoyl, n-C18:0); Phosphatidylglycerophosphate (ditetradecanoyl, n-C14:0); 1,2-ditetradec-7-enoyl-sn-glycerol 3-phosphate; Heptosyl-glucosyl-heptosyl-heptosyl-kdo2-lipidA; Heptosyl-glucosyl-heptosyl-heptosyl-kdo2-lipidA (glucosediamine); Periplasmic lipid A binding protein; 1' Phosphoethanolamin lipidIVa; Phosphatidylethanolamine (dihexadecanoyl, n-C16:0); Phosphatidylethanolamine (dihexadec-9enoyl, n-C16:1); Phosphatidylglycerol (didodecanoyl, n-C12:0); Phosphatidylglycerol (ditetradecanoyl, n-C14:0); Phosphatidylglycerol (dioctadec-11-enoyl, n-C18:1); Phosphatidylglycerophosphate (dihexadec-9-enoyl, n-C16:1); Phosphatidylglycerophosphate (dioctadecanoyl, n-C18:0); 1,2-didodecanoyl-sn-glycerol 3-phosphate; 1,2-dihexadec-9-enoyl-sn-glycerol 3-phosphate; 1,2-dioctadecanoyl-sn-glycerol 3-phosphate; 1,2-dioctadec-11-enoyl-sn-glycerol 3-phosphate; Phosphatidylethanolamine (ditetradec-7-enoyl, n-C14:1); Phosphatidylglycerol (dihexadec-9-enoyl, n-C16:1); Phosphatidylethanolamine (didodecanoyl, n-C12:0); Phosphatidylglycerophosphate (dihexadecanoyl, n-C16:0); Phosphatidylethanolamine (dioctadecanoyl, n-C18:0); Phosphatidylglycerophosphate (dioctadec-11-enoyl, n-C18:1); Phosphatidylethanolamine (dioctadec-11-enoyl, n-C18:1); L-Valine; L-Threonine; Adenosine 3',5'-bisphosphate; L-Leucine.

Boundary reactions, extracellular, both ways: protein.